De Novo Triacylglycerol Biosynthesis TG(10:0/a-17:0/i-15:0) (SMP0105104, PW106145)

Organism: Rattus norvegicus
Category: Metabolic

Description:
A triglyceride (TG, triacylglycerol, TAG, or triacylglyceride) is an ester derived from glycerol and three fatty acids. Triglycerides are the main constituents of body fat in humans and other animals, as well as vegetable fat. They are also present in the blood to enable the bidirectional transference of adipose fat and blood glucose from the liver, and are a major component of human skin oils (Wikipedia). De novo biosynthesis of triglycerides is also known as the phosphatidic acid pathway, and it is mainly associated with the liver and adipose tissue. All membrane-localized enzymes are coloured dark green in the image. First, dihydroxyacetone phosphate (or glycerone phosphate) from glycolysis is used by the cytosolic enzyme glycerol-3-phosphate dehydrogenase [NAD(+)] to synthesize sn-glycerol 3-phosphate. Second, the mitochondrial outer membrane enzyme glycerol-3-phosphate acyltransferase esterifies an acyl-group to the sn-1 position of sn-glycerol 3-phosphate to form 1-acyl-sn-glycerol 3-phosphate (lysophosphatidic acid or LPA). The next three steps are localized to the endoplasmic reticulum membrane. The enzyme 1-acyl-sn-glycerol-3-phosphate acyltransferase converts LPA into phosphatidic acid (1,2-diacyl-sn-glycerol 3-phosphate) by esterifying an acyl-group to the sn-2 position of the glycerol backbone. Next, magnesium-dependent phosphatidate phosphatase catalyzes the conversion of phosphatidic acid into diacylglycerol. Last, the enzyme diacylglycerol O-acyltransferase synthesizes triacylglycerol from diacylglycerol and a fatty acyl-CoA.

Reactions and transport:
1. NADH + Dihydroxyacetone phosphate + Hydrogen Ion => NAD + Glycerol 3-phosphate; enzyme: Glycerol-3-phosphate dehydrogenase [NAD(+)], cytoplasmic (Gpd1l)
2. Decanoyl-CoA + Glycerol 3-phosphate => Coenzyme A + LPA(10:0/0:0); enzyme: Glycerol-3-phosphate acyltransferase 2, mitochondrial (Gpat2)
3. Transport: LPA(10:0/0:0) [Mitochondrial Outer Membrane] => LPA(10:0/0:0) [Endoplasmic Reticulum Membrane]
4. Anteisoheptadecanoyl-CoA + LPA(10:0/0:0) => Coenzyme A + PA(10:0/a-17:0); enzyme: 1-acylglycerol-3-phosphate O-acyltransferase 1
5. PA(10:0/a-17:0) + Water => DG(10:0/a-17:0/0:0) + Phosphate; enzyme: Lipin 2
6. Isopentadecanoyl-CoA + DG(10:0/a-17:0/0:0) => Coenzyme A + TG(10:0/a-17:0/i-15:0); enzyme: Diacylglycerol O-acyltransferase (Dgat1)

Linked pathways:
Glycolysis via Dihydroxyacetone phosphate

Proteins:
Glycerol-3-phosphate dehydrogenase [NAD(+)] (Gpd1l, D3ZAP9); Glycerol-3-phosphate acyltransferase 2, mitochondrial (Gpat2, D3ZI76); 1-acylglycerol-3-phosphate O-acyltransferase 1; Lipin 2; Diacylglycerol O-acyltransferase 1 (Dgat1, Q9ERM3)

Metabolites:
Anteisoheptadecanoyl-CoA; Coenzyme A; DG(10:0/a-17:0/0:0); Decanoyl-CoA; Dihydroxyacetone phosphate; Glycerol 3-phosphate; Hydrogen Ion; Isopentadecanoyl-CoA; LPA(10:0/0:0); NAD; NADH; PA(10:0/a-17:0); Phosphate; TG(10:0/a-17:0/i-15:0); Water